# Carbon metabolism - Halobaculum roseum
KEGG pathway hre01200
Organism: Halobaculum roseum (Prokaryotes > Archaea > Methanobacteriota > Halobaculum)
Projected from a reference pathway through KEGG orthologs, so not all of it need apply to this organism.
Class: Pathway map

Carbon metabolism is the most basic aspect of life. This map presents an overall view of central carbon metabolism, where the number of carbons is shown for each compound denoted by a circle, excluding a cofactor (CoA, CoM, THF, or THMPT) that is replaced by an asterisk. The map contains carbon utilization pathways of glycolysis (map00010), pentose phosphate pathway (map00030), and citrate cycle (map00020), and six known carbon fixation pathways (map00710 and map00720) as well as some pathways of methane metabolism (map00680). The six carbon fixation pathways are: (1) reductive pentose phosphate cycle (Calvin cycle) in plants and cyanobacteria that perform oxygenic photosynthesis, (2) reductive citrate cycle in photosynthetic green sulfur bacteria and some chemolithoautotrophs, (3) 3-hydroxypropionate bi-cycle in photosynthetic green nonsulfur bacteria, two variants of 4-hydroxybutyrate pathways in Crenarchaeota called (4) hydroxypropionate-hydroxybutyrate cycle and (5) dicarboxylate-hydroxybutyrate cycle, and (6) reductive acetyl-CoA pathway in methanogenic bacteria.

## Citrate cycle (TCA cycle, Krebs cycle) (module M00009, complete in this genome)
Step 1: Acetyl-CoA + Oxaloacetate <=> Citrate. Citrate + CoA <=> Acetyl-CoA + H2O + Oxaloacetate (R00351, EC 2.3.3.5). Catalysed by 2-methylcitrate synthase: K6T36_11985.
Step 2: Citrate => Isocitrate. Citrate <=> cis-Aconitate + H2O (R01325, EC 4.2.1.3). Catalysed by aconitate hydratase A / 2-methylisocitrate dehydratase: K6T36_07670, K6T36_17070, acnA (K6T36_18160). Then: Isocitrate <=> cis-Aconitate + H2O (R01900, EC 4.2.1.3). Catalysed by aconitate hydratase A / 2-methylisocitrate dehydratase: K6T36_07670, K6T36_17070, acnA. Alternatively: Citrate <=> Isocitrate (R01324, EC 4.2.1.3). Catalysed by aconitate hydratase A / 2-methylisocitrate dehydratase: K6T36_07670, K6T36_17070, acnA.
Step 3: Isocitrate => 2-Oxoglutarate. Isocitrate + NADP+ <=> Oxalosuccinate + NADPH + H+ (R01899, EC 1.1.1.42). Catalysed by isocitrate dehydrogenase: icd (K6T36_13905). Then: Oxalosuccinate <=> 2-Oxoglutarate + CO2 (R00268, EC 1.1.1.42). Catalysed by isocitrate dehydrogenase: icd. Alternatively: Isocitrate + NADP+ <=> 2-Oxoglutarate + CO2 + NADPH + H+ (R00267, EC 1.1.1.42). Catalysed by isocitrate dehydrogenase: icd.
Step 4: 2-Oxoglutarate + Enzyme N6-(lipoyl)lysine => [Dihydrolipoyllysine-residue succinyltransferase] S-succinyldihydrolipoyllysine. Reaction R00621 then R03316 or R01700. No gene is listed for this step.
Step 5: [Dihydrolipoyllysine-residue succinyltransferase] S-succinyldihydrolipoyllysine => Succinyl-CoA + Enzyme N6-(dihydrolipoyl)lysine. Reaction R02570. No gene is listed for this step.
Step 6: Enzyme N6-(dihydrolipoyl)lysine => Enzyme N6-(lipoyl)lysine. Enzyme N6-(dihydrolipoyl)lysine + NAD+ <=> Enzyme N6-(lipoyl)lysine + NADH + H+ (R07618, EC 1.8.1.4). Catalysed by dihydrolipoyl dehydrogenase: lpdA (K6T36_07995).
- Alternative to steps 4-5: 2-Oxoglutarate <=> Succinyl-CoA. 2 Reduced ferredoxin + Succinyl-CoA + CO2 + 2 H+ <=> 2 Oxidized ferredoxin + 2-Oxoglutarate + CoA (R01197, EC 1.2.7.11, 1.2.7.3). Catalysed by 2-oxoglutarate/2-oxoacid ferredoxin oxidoreductase subunit alpha: K6T36_13095; 2-oxoglutarate/2-oxoacid ferredoxin oxidoreductase subunit beta: K6T36_13090.
Step 7: Succinyl-CoA <=> Succinate. ATP + Succinate + CoA <=> ADP + Orthophosphate + Succinyl-CoA (R00405, EC 6.2.1.5). Catalysed by succinyl-CoA synthetase alpha subunit: sucD (K6T36_06115); succinyl-CoA synthetase beta subunit: sucC (K6T36_06110). Alternatively: Succinyl-CoA + Acetate <=> Acetyl-CoA + Succinate (R10343, EC 2.8.3.18). Catalysed by succinyl-CoA:acetate CoA-transferase: K6T36_16460.
Step 8: Succinate <=> Fumarate. Quinone + Succinate <=> Hydroquinone + Fumarate (R02164, EC 1.3.5.1). Catalysed by succinate dehydrogenase flavoprotein subunit: K6T36_03185; succinate dehydrogenase iron-sulfur subunit: K6T36_03180; succinate dehydrogenase cytochrome b subunit: sdhC (K6T36_03170); succinate dehydrogenase membrane anchor subunit: K6T36_03175.
Step 9: Fumarate <=> (S)-Malate. (S)-Malate <=> Fumarate + H2O (R01082, EC 4.2.1.2). Catalysed by fumarate hydratase, class II: K6T36_02215.
Step 10: (S)-Malate <=> Oxaloacetate. (S)-Malate + NAD+ <=> Oxaloacetate + NADH + H+ (R00342, EC 1.1.1.37). Catalysed by malate dehydrogenase: K6T36_09330.

## Glycolysis, core module involving three-carbon compounds (module M00002, complete in this genome)
Step 1: Glycerone phosphate <=> D-Glyceraldehyde 3-phosphate. D-Glyceraldehyde 3-phosphate <=> Glycerone phosphate (R01015, EC 5.3.1.1). Catalysed by triosephosphate isomerase (TIM): tpiA (K6T36_03015).
Step 2: D-Glyceraldehyde 3-phosphate <=> 3-Phospho-D-glyceroyl phosphate. D-Glyceraldehyde 3-phosphate + Orthophosphate + NAD+ <=> 3-Phospho-D-glyceroyl phosphate + NADH + H+ (R01061, EC 1.2.1.12, 1.2.1.59). Catalysed by glyceraldehyde 3-phosphate dehydrogenase (phosphorylating): gap (K6T36_12685); glyceraldehyde-3-phosphate dehydrogenase (NAD(P)+) (phosphorylating): K6T36_13390. Alternatively: D-Glyceraldehyde 3-phosphate + Orthophosphate + NADP+ <=> 3-Phospho-D-glyceroyl phosphate + NADPH + H+ (R01063, EC 1.2.1.59). Catalysed by glyceraldehyde-3-phosphate dehydrogenase (NAD(P)+) (phosphorylating): K6T36_13390.
Step 3: 3-Phospho-D-glyceroyl phosphate <=> 3-Phospho-D-glycerate. ATP + 3-Phospho-D-glycerate <=> ADP + 3-Phospho-D-glyceroyl phosphate (R01512, EC 2.7.2.3). Catalysed by phosphoglycerate kinase: K6T36_13400.
Step 4: 3-Phospho-D-glycerate <=> 2-Phospho-D-glycerate. 2-Phospho-D-glycerate <=> 3-Phospho-D-glycerate (R01518, EC 5.4.2.12). Catalysed by 2,3-bisphosphoglycerate-independent phosphoglycerate mutase: gpmI (K6T36_13645); 2,3-bisphosphoglycerate-independent phosphoglycerate mutase: K6T36_17200.
Step 5: 2-Phospho-D-glycerate <=> Phosphoenolpyruvate. 2-Phospho-D-glycerate <=> Phosphoenolpyruvate + H2O (R00658, EC 4.2.1.11). Catalysed by enolase 1/2/3: eno (K6T36_02395).
Step 6: Phosphoenolpyruvate => Pyruvate. ATP + Pyruvate <=> ADP + Phosphoenolpyruvate (R00200, EC 2.7.1.40). Catalysed by pyruvate kinase: pyk (K6T36_13685).

## Semi-phosphorylative Entner-Doudoroff pathway, gluconate => glycerate-3P (module M00308, complete in this genome)
Step 1: D-Gluconic acid => 2-Dehydro-3-deoxy-D-gluconate. D-Gluconic acid <=> 2-Dehydro-3-deoxy-D-gluconate + H2O (R01538, EC 4.2.1.140). Catalysed by gluconate/galactonate dehydratase: K6T36_02700.
Step 2: 2-Dehydro-3-deoxy-D-gluconate => 2-Dehydro-3-deoxy-6-phospho-D-gluconate. ATP + 2-Dehydro-3-deoxy-D-gluconate <=> ADP + 2-Dehydro-3-deoxy-6-phospho-D-gluconate (R01541, EC 2.7.1.178, 2.7.1.45). Catalysed by 2-dehydro-3-deoxygluconokinase: K6T36_13365.
Step 3: 2-Dehydro-3-deoxy-6-phospho-D-gluconate <=> D-Glyceraldehyde 3-phosphate + Pyruvate (R05605, EC 4.1.2.14, 4.1.2.55). Catalysed by 2-dehydro-3-deoxyphosphogluconate aldolase / (4S)-4-hydroxy-2-oxoglutarate aldolase: eda (K6T36_05985).
Step 4: D-Glyceraldehyde 3-phosphate <=> 3-Phospho-D-glyceroyl phosphate. Reaction R01061 (gap, K6T36_13390), as in step 2 of module M00002. Alternatively: Reaction R01063 (K6T36_13390), as in step 2 of module M00002.
Step 5: 3-Phospho-D-glyceroyl phosphate <=> 3-Phospho-D-glycerate. Reaction R01512 (K6T36_13400), as in step 3 of module M00002.

## Glyoxylate cycle (module M00012, complete in this genome)
Step 1: Acetyl-CoA + Oxaloacetate <=> Citrate. Reaction R00351 (K6T36_11985), as in step 1 of module M00009.
Step 2: Citrate => cis-Aconitate. Reaction R01325 (K6T36_07670, K6T36_17070, acnA), as in step 2 of module M00009.
Step 3: cis-Aconitate => Isocitrate. Reaction R01900 (K6T36_07670, K6T36_17070, acnA), as in step 2 of module M00009.
Step 4: Isocitrate => Glyoxylate. Isocitrate <=> Succinate + Glyoxylate (R00479, EC 4.1.3.1). Catalysed by isocitrate/methylisocitrate lyase: aceA (K6T36_12745).
Step 5: Acetyl-CoA + Glyoxylate => (S)-Malate. L-Malyl-CoA <=> Acetyl-CoA + Glyoxylate (R00473, EC 4.1.3.24). Catalysed by bifunctional (S)-malyl-CoA lyase/thioesterase: K6T36_01385. Then: L-Malyl-CoA + H2O <=> (S)-Malate + CoA (R10612, EC 3.1.2.30). Catalysed by bifunctional (S)-malyl-CoA lyase/thioesterase: K6T36_01385.
Step 6: (S)-Malate <=> Oxaloacetate. Reaction R00342 (K6T36_09330), as in step 10 of module M00009.

## Methylcitrate cycle (module M00982, complete in this genome)
Step 1: Oxaloacetate + Propanoyl-CoA <=> 2-Methylcitrate. 2-Methylcitrate + CoA <=> Propanoyl-CoA + Oxaloacetate + H2O (R00931, EC 2.3.3.5). Catalysed by 2-methylcitrate synthase: K6T36_11985.
Step 2: 2-Methylcitrate => 2-Methyl-trans-aconitate. Reaction R11263. No gene is listed for this step.
Step 3: 2-Methyl-trans-aconitate => (Z)-But-2-ene-1,2,3-tricarboxylate. Reaction R11264. No gene is listed for this step.
- Alternative to steps 2-3: 2-Methylcitrate => (Z)-But-2-ene-1,2,3-tricarboxylate. 2-Methylcitrate <=> (Z)-But-2-ene-1,2,3-tricarboxylate + H2O (R04424, EC 4.2.1.79). Catalysed by 2-methylcitrate dehydratase: K6T36_18250.
Step 4: (Z)-But-2-ene-1,2,3-tricarboxylate <=> (2S,3R)-3-Hydroxybutane-1,2,3-tricarboxylate. (2S,3R)-3-Hydroxybutane-1,2,3-tricarboxylate <=> (Z)-But-2-ene-1,2,3-tricarboxylate + H2O (R04425, EC 4.2.1.99). Catalysed by aconitate hydratase A / 2-methylisocitrate dehydratase: K6T36_07670, K6T36_17070, acnA.
Step 5: (2S,3R)-3-Hydroxybutane-1,2,3-tricarboxylate <=> Succinate. (2S,3R)-3-Hydroxybutane-1,2,3-tricarboxylate <=> Pyruvate + Succinate (R00409, EC 4.1.3.30). Catalysed by isocitrate/methylisocitrate lyase: aceA.
Step 6: Succinate <=> Fumarate. Reaction R02164 (K6T36_03185, K6T36_03180, sdhC, K6T36_03175), as in step 8 of module M00009.
Step 7: Fumarate <=> (S)-Malate. Reaction R01082 (K6T36_02215), as in step 9 of module M00009.
Step 8: (S)-Malate <=> Oxaloacetate. Reaction R00342 (K6T36_09330), as in step 10 of module M00009.

## Glycine cleavage system (module M00621, complete in this genome)
Step 1: Glycine + Lipoylprotein <=> [Protein]-S8-aminomethyldihydrolipoyllysine + CO2 (R03425, EC 1.4.4.2). Catalysed by glycine cleavage system P protein (glycine dehydrogenase) subunit 1: gcvPA (K6T36_12710); glycine cleavage system P protein (glycine dehydrogenase) subunit 2: gcvPB (K6T36_12715).
Step 2: [Protein]-S8-aminomethyldihydrolipoyllysine + Tetrahydrofolate <=> Dihydrolipoylprotein + 5,10-Methylenetetrahydrofolate + Ammonia (R04125, EC 2.1.2.10). Catalysed by glycine cleavage system T protein (aminomethyltransferase): K6T36_12255, gcvT (K6T36_12690).
Step 3: Dihydrolipoylprotein => Lipoylprotein. Dihydrolipoylprotein + NAD+ <=> Lipoylprotein + NADH + H+ (R03815, EC 1.8.1.4). Catalysed by dihydrolipoyl dehydrogenase: lpdA.
Step 4: From the substrate of step 2: Glycine + Tetrahydrofolate => Ammonia + 5,10-Methylenetetrahydrofolate. Glycine + Tetrahydrofolate + NAD+ <=> 5,10-Methylenetetrahydrofolate + Ammonia + CO2 + NADH + H+ (R01221, EC 1.4.1.27). Catalysed by glycine cleavage system P protein (glycine dehydrogenase) subunit 1: gcvPA; glycine cleavage system P protein (glycine dehydrogenase) subunit 2: gcvPB; dihydrolipoyl dehydrogenase: lpdA; glycine cleavage system T protein (aminomethyltransferase): K6T36_12255, gcvT; glycine cleavage system H protein: gcvH (K6T36_12695).

## Propanoyl-CoA metabolism, propanoyl-CoA => succinyl-CoA (module M00741, complete in this genome)
Step 1: Propanoyl-CoA => (S)-Methylmalonyl-CoA. ATP + Propanoyl-CoA + HCO3- <=> ADP + Orthophosphate + (S)-Methylmalonyl-CoA (R01859, EC 6.4.1.3). Catalysed by acetyl-CoA/propionyl-CoA/long-chain acyl-CoA carboxylase, biotin carboxylase, biotin carboxyl carrier protein: K6T36_01215; acetyl-CoA/propionyl-CoA carboxylase carboxyl transferase subunit: K6T36_01235; acetyl-CoA/propionyl-CoA carboxylase, PccX subunit: K6T36_01230.
Step 2: (S)-Methylmalonyl-CoA => (R)-Methylmalonyl-CoA. (R)-Methylmalonyl-CoA <=> (S)-Methylmalonyl-CoA (R02765, EC 5.1.99.1). Catalysed by methylmalonyl-CoA/ethylmalonyl-CoA epimerase: mce (K6T36_04990).
Step 3: (R)-Methylmalonyl-CoA <=> Succinyl-CoA (R00833, EC 5.4.99.2). Catalysed by methylmalonyl-CoA mutase, N-terminal domain: K6T36_04985, K6T36_10390; methylmalonyl-CoA mutase, C-terminal domain: K6T36_13290.

## Cysteine biosynthesis, serine => cysteine (module M00021, complete in this genome)
Step 1: L-Serine => O-Acetyl-L-serine. L-Serine + Acetyl-CoA <=> O-Acetyl-L-serine + CoA (R00586, EC 2.3.1.30). Catalysed by serine O-acetyltransferase: K6T36_00250.
Step 2: O-Acetyl-L-serine + Hydrogen sulfide => L-Cysteine. O-Acetyl-L-serine + Hydrogen sulfide <=> L-Cysteine + Acetate (R00897, EC 2.5.1.47). Catalysed by cysteine synthase: K6T36_04160.

## Dicarboxylate-hydroxybutyrate cycle (module M00374, partly present)
Step 1: Acetyl-CoA <=> Pyruvate. 2 Reduced ferredoxin + Acetyl-CoA + CO2 + 2 H+ <=> 2 Oxidized ferredoxin + Pyruvate + CoA (R01196, EC 1.2.7.1, 1.2.7.11). Catalysed by pyruvate ferredoxin oxidoreductase alpha subunit: K6T36_02930; pyruvate ferredoxin oxidoreductase beta subunit: K6T36_02935; 2-oxoglutarate/2-oxoacid ferredoxin oxidoreductase subunit alpha: K6T36_13095; 2-oxoglutarate/2-oxoacid ferredoxin oxidoreductase subunit beta: K6T36_13090.
Step 2: Pyruvate => Phosphoenolpyruvate. ATP + Pyruvate + H2O <=> AMP + Phosphoenolpyruvate + Orthophosphate (R00199, EC 2.7.9.2). Catalysed by pyruvate, water dikinase: ppsA (K6T36_00170).
Step 3: Phosphoenolpyruvate => Oxaloacetate. Orthophosphate + Oxaloacetate <=> H2O + Phosphoenolpyruvate + CO2 (R00345, EC 4.1.1.31). Catalysed by phosphoenolpyruvate carboxylase: ppc (K6T36_06565).
Step 4: Oxaloacetate <=> (S)-Malate. Reaction R00342 (K6T36_09330), as in step 10 of module M00009.
Step 5: (S)-Malate <=> Fumarate. Reaction R01082 (K6T36_02215), as in step 9 of module M00009.
Step 6: Fumarate <=> Succinate. Reaction R02164 (K6T36_03185, K6T36_03180, sdhC, K6T36_03175), as in step 8 of module M00009.
Step 7: Succinate <=> Succinyl-CoA. Reaction R00405 (sucD, sucC), as in step 7 of module M00009.
Step 8: Succinyl-CoA => Succinate semialdehyde. Reaction R09280. No gene is listed for this step.
Step 9: Succinate semialdehyde <=> 4-Hydroxybutanoic acid. Reaction R09281. No gene is listed for this step.
Step 10: 4-Hydroxybutanoic acid => 4-Hydroxybutyryl-CoA. Reaction R09279. No gene is listed for this step.
Step 11: 4-Hydroxybutyryl-CoA <=> Crotonoyl-CoA. Reaction R10782. No gene is listed for this step.
Step 12: Crotonoyl-CoA <=> (S)-3-Hydroxybutanoyl-CoA. (S)-3-Hydroxybutanoyl-CoA <=> Crotonoyl-CoA + H2O (R03026, EC 4.2.1.150, 4.2.1.17). Catalysed by short-chain-enoyl-CoA hydratase: K6T36_05080, K6T36_16415; enoyl-CoA hydratase / 3-hydroxyacyl-CoA dehydrogenase: K6T36_03135.
Step 13: (S)-3-Hydroxybutanoyl-CoA <=> Acetoacetyl-CoA. (S)-3-Hydroxybutanoyl-CoA + NAD+ <=> Acetoacetyl-CoA + NADH + H+ (R01975, EC 1.1.1.35). Catalysed by enoyl-CoA hydratase / 3-hydroxyacyl-CoA dehydrogenase: K6T36_03135.
Step 14: Acetoacetyl-CoA <=> Acetyl-CoA. 2 Acetyl-CoA <=> CoA + Acetoacetyl-CoA (R00238, EC 2.3.1.9). Catalysed by acetyl-CoA C-acetyltransferase: K6T36_01495, K6T36_01870, K6T36_11115, K6T36_13480.

## Glycolysis (Embden-Meyerhof pathway), glucose => pyruvate (module M00001, partly present)
Step 1: alpha-D-Glucose => alpha-D-Glucose 6-phosphate. ATP + alpha-D-Glucose <=> ADP + alpha-D-Glucose 6-phosphate (R01786, EC 2.7.1.2). Catalysed by glucokinase: K6T36_12280.
Step 2: alpha-D-Glucose 6-phosphate <=> D-Fructose 6-phosphate (R13199, EC 5.3.1.9). Catalysed by glucose-6-phosphate isomerase: K6T36_07355.
Step 3: D-Fructose 6-phosphate => D-Fructose 1,6-bisphosphate. Reaction R00756 or R05805. No gene is listed for this step.
Step 4: D-Fructose 1,6-bisphosphate <=> Glycerone phosphate + D-Glyceraldehyde 3-phosphate (R01068, EC 4.1.2.13). Catalysed by fructose-bisphosphate aldolase, class I: K6T36_02620; fructose-bisphosphate aldolase / 2-amino-3,7-dideoxy-D-threo-hept-6-ulosonate synthase: K6T36_14065.
Step 5: Glycerone phosphate <=> D-Glyceraldehyde 3-phosphate. Reaction R01015 (tpiA), as in step 1 of module M00002.
Step 6: D-Glyceraldehyde 3-phosphate <=> 3-Phospho-D-glyceroyl phosphate. Reaction R01061 (gap, K6T36_13390), as in step 2 of module M00002. Alternatively: Reaction R01063 (K6T36_13390), as in step 2 of module M00002.
Step 7: 3-Phospho-D-glyceroyl phosphate <=> 3-Phospho-D-glycerate. Reaction R01512 (K6T36_13400), as in step 3 of module M00002.
Step 8: 3-Phospho-D-glycerate <=> 2-Phospho-D-glycerate. Reaction R01518 (gpmI, K6T36_17200), as in step 4 of module M00002.
Step 9: 2-Phospho-D-glycerate <=> Phosphoenolpyruvate. Reaction R00658 (eno), as in step 5 of module M00002.
Step 10: Phosphoenolpyruvate => Pyruvate. Reaction R00200 (pyk), as in step 6 of module M00002.

## Formaldehyde assimilation, serine pathway (module M00346, partly present)
Step 1: Glycine => L-Serine. 5,10-Methylenetetrahydrofolate + Glycine + H2O <=> Tetrahydrofolate + L-Serine (R00945, EC 2.1.2.1). Catalysed by glycine hydroxymethyltransferase: K6T36_01600.
Step 2: L-Serine => Hydroxypyruvate. L-Serine + Glyoxylate <=> Hydroxypyruvate + Glycine (R00588, EC 2.6.1.45). Catalysed by alanine-glyoxylate transaminase / serine-glyoxylate transaminase / serine-pyruvate transaminase: K6T36_04060.
Step 3: Hydroxypyruvate => D-Glycerate. Reaction R01388. No gene is listed for this step.
Step 4: D-Glycerate => 2-Phospho-D-glycerate. D-Glycerate + ATP <=> 2-Phospho-D-glycerate + ADP (R08572, EC 2.7.1.165). Catalysed by glycerate 2-kinase: K6T36_16955.
Step 5: 2-Phospho-D-glycerate <=> Phosphoenolpyruvate. Reaction R00658 (eno), as in step 5 of module M00002.
Step 6: Phosphoenolpyruvate => Oxaloacetate. Reaction R00345 (ppc), as in step 3 of module M00374.
Step 7: Oxaloacetate <=> (S)-Malate. Reaction R00342 (K6T36_09330), as in step 10 of module M00009.
Step 8: (S)-Malate => L-Malyl-CoA. Reaction R01256. No gene is listed for this step.
Step 9: L-Malyl-CoA <=> Glyoxylate. Reaction R00473 (K6T36_01385), as in step 5 of module M00012.
Step 10: Glyoxylate => Glycine. Reaction R00588 (K6T36_04060), as in step 2 of module M00346.

## Pentose phosphate pathway, oxidative phase, glucose-6P => ribulose-5P (module M00006, partly present)
Step 1: beta-D-Glucose 6-phosphate => D-Glucono-1,5-lactone 6-phosphate. beta-D-Glucose 6-phosphate + NAD+ <=> D-Glucono-1,5-lactone 6-phosphate + NADH + H+ (R10907, EC 1.1.1.388). Catalysed by NAD+ dependent glucose-6-phosphate dehydrogenase: K6T36_13035.
Step 2: D-Glucono-1,5-lactone 6-phosphate => 6-Phospho-D-gluconate. Reaction R02035. No gene is listed for this step.
Step 3: 6-Phospho-D-gluconate => D-Ribulose 5-phosphate. 6-Phospho-D-gluconate + NADP+ <=> D-Ribulose 5-phosphate + CO2 + NADPH + H+ (R01528, EC 1.1.1.44). Catalysed by 6-phosphogluconate dehydrogenase: K6T36_08310. Alternatively: 6-Phospho-D-gluconate + NAD+ <=> D-Ribulose 5-phosphate + CO2 + NADH + H+ (R10221, EC 1.1.1.343). Catalysed by 6-phosphogluconate dehydrogenase: K6T36_08310.

## Serine biosynthesis, glycerate-3P => serine (module M00020, partly present)
Step 1: 3-Phospho-D-glycerate => 3-Phosphonooxypyruvate. 3-Phospho-D-glycerate + NAD+ <=> 3-Phosphonooxypyruvate + NADH + H+ (R01513, EC 1.1.1.95). Catalysed by D-3-phosphoglycerate dehydrogenase / 2-oxoglutarate reductase: serA (K6T36_09555).
Step 2: 3-Phosphonooxypyruvate => O-Phospho-L-serine. Reaction R04173. No gene is listed for this step.
Step 3: O-Phospho-L-serine => L-Serine. O-Phospho-L-serine + H2O <=> L-Serine + Orthophosphate (R00582, EC 3.1.3.3). Catalysed by phosphoserine phosphatase: serB (K6T36_09550).

## Further reactions
- Acetyl-CoA => Malonyl-CoA. ATP + Acetyl-CoA + HCO3- <=> ADP + Orthophosphate + Malonyl-CoA (R00742, EC 6.4.1.2). Catalysed by acetyl-CoA/propionyl-CoA/long-chain acyl-CoA carboxylase, biotin carboxylase, biotin carboxyl carrier protein: K6T36_01215; acetyl-CoA/propionyl-CoA carboxylase carboxyl transferase subunit: K6T36_01235; acetyl-CoA/propionyl-CoA carboxylase, PccX subunit: K6T36_01230.
- (R)-3-Hydroxybutanoyl-CoA <=> Crotonoyl-CoA. (R)-3-Hydroxybutanoyl-CoA <=> Crotonoyl-CoA + H2O (R03027, EC 4.2.1.55). Catalysed by 3-hydroxybutyryl-CoA dehydratase: K6T36_17125.
- (2S)-Ethylmalonyl-CoA <=> (2R)-Ethylmalonyl-CoA (R09979, EC 5.1.99.1). Catalysed by methylmalonyl-CoA/ethylmalonyl-CoA epimerase: mce.
- D-Fructose 1,6-bisphosphate => D-Fructose 6-phosphate. D-Fructose 1,6-bisphosphate + H2O <=> D-Fructose 6-phosphate + Orthophosphate (R00762, EC 3.1.3.11). Catalysed by fructose-1,6-bisphosphatase I: K6T36_02625.
- D-Erythrose 4-phosphate + Glycerone phosphate => Sedoheptulose 1,7-bisphosphate. Sedoheptulose 1,7-bisphosphate <=> Glycerone phosphate + D-Erythrose 4-phosphate (R01829, EC 4.1.2.13). Catalysed by fructose-bisphosphate aldolase, class I: K6T36_02620.
- D-Ribose 5-phosphate <=> D-Ribulose 5-phosphate (R01056, EC 5.3.1.6). Catalysed by ribose 5-phosphate isomerase A: rpiA (K6T36_09820).
- Glyoxylate + L-Glutamate => 2-Oxoglutarate + Glycine. Glycine + 2-Oxoglutarate <=> Glyoxylate + L-Glutamate (R00372, EC 2.6.1.44). Catalysed by alanine-glyoxylate transaminase / serine-glyoxylate transaminase / serine-pyruvate transaminase: K6T36_04060.
- Glyoxylate => Glycine. L-Alanine + Glyoxylate <=> Pyruvate + Glycine (R00369, EC 2.6.1.44). Catalysed by alanine-glyoxylate transaminase / serine-glyoxylate transaminase / serine-pyruvate transaminase: K6T36_04060.
- 5-Formyl-5,6,7,8-tetrahydromethanopterin <=> 5,10-Methenyltetrahydromethanopterin. 5,10-Methenyltetrahydromethanopterin + H2O <=> 5-Formyl-5,6,7,8-tetrahydromethanopterin + H+ (R03464, EC 3.5.4.27). Catalysed by methenyltetrahydromethanopterin cyclohydrolase: mch (K6T36_14630).
- 5,10-Methylenetetrahydromethanopterin => 5-Methyl-5,6,7,8-tetrahydromethanopterin. 5,10-Methylenetetrahydromethanopterin + Reduced coenzyme F420 <=> 5-Methyl-5,6,7,8-tetrahydromethanopterin + Coenzyme F420 (R04464, EC 1.5.98.2). Catalysed by 5,10-methylenetetrahydromethanopterin reductase: K6T36_07775.
- Acetate => Acetyl-CoA. ATP + Acetate + CoA <=> AMP + Diphosphate + Acetyl-CoA (R00235, EC 6.2.1.1). Catalysed by acetyl-CoA synthetase: K6T36_03895, K6T36_05810, acs (K6T36_10395).
- 10-Formyltetrahydrofolate => 5,10-Methenyltetrahydrofolate. 5,10-Methenyltetrahydrofolate + H2O <=> 10-Formyltetrahydrofolate + H+ (R01655, EC 3.5.4.9). Catalysed by methylenetetrahydrofolate dehydrogenase (NADP+) / methenyltetrahydrofolate cyclohydrolase: K6T36_01595.
- 5,10-Methenyltetrahydrofolate => 5,10-Methylenetetrahydrofolate. 5,10-Methylenetetrahydrofolate + NADP+ <=> 5,10-Methenyltetrahydrofolate + NADPH (R01220, EC 1.5.1.5). Catalysed by methylenetetrahydrofolate dehydrogenase (NADP+) / methenyltetrahydrofolate cyclohydrolase: K6T36_01595.
- 3-Oxopropanoate => Acetyl-CoA. 3-Oxopropanoate + CoA + NAD+ <=> Acetyl-CoA + CO2 + NADH + H+ (R00705, EC 1.2.1.18, 1.2.1.27). Catalysed by malonate-semialdehyde dehydrogenase (acetylating) / methylmalonate-semialdehyde dehydrogenase: K6T36_02460.
- 3-Oxopropanoate => Acetyl-CoA. 3-Oxopropanoate + CoA + NADP+ <=> Acetyl-CoA + CO2 + NADPH + H+ (R00706, EC 1.2.1.18). Catalysed by malonate-semialdehyde dehydrogenase (acetylating) / methylmalonate-semialdehyde dehydrogenase: K6T36_02460.
- (S)-Malate <=> Pyruvate + CO2. (S)-Malate + NADP+ <=> Pyruvate + CO2 + NADPH + H+ (R00216, EC 1.1.1.40). Catalysed by malate dehydrogenase (oxaloacetate-decarboxylating)(NADP+): K6T36_15130, K6T36_16840.
- D-Ribose 5-phosphate <=> 5-Phospho-alpha-D-ribose 1-diphosphate. ATP + D-Ribose 5-phosphate <=> AMP + 5-Phospho-alpha-D-ribose 1-diphosphate (R01049, EC 2.7.6.1). Catalysed by ribose-phosphate pyrophosphokinase: prs (K6T36_10145).
- 2-Oxoglutarate <=> L-Glutamate. L-Glutamate + NADP+ + H2O <=> 2-Oxoglutarate + Ammonia + NADPH + H+ (R00248, EC 1.4.1.3). Catalysed by glutamate dehydrogenase (NAD(P)+): K6T36_02670, K6T36_02675, K6T36_16290.
- D-Glyceraldehyde => D-Glycerate. D-Glyceraldehyde + H2O + Oxidized ferredoxin <=> D-Glycerate + H+ + Reduced ferredoxin (R08571, EC 1.2.7.5). Catalysed by aldehyde:ferredoxin oxidoreductase: K6T36_06935, K6T36_07090, K6T36_09035.
- Pyruvate => Acetyl-CoA. Pyruvate + CoA + NAD+ <=> Acetyl-CoA + CO2 + NADH + H+ (R00209, EC 1.2.1.104). Catalysed by pyruvate dehydrogenase E1 component subunit alpha: K6T36_06510, pdhA (K6T36_08450), K6T36_12950; pyruvate dehydrogenase E1 component subunit beta: K6T36_08445; dihydrolipoyl dehydrogenase: lpdA; pyruvate dehydrogenase E2 component (dihydrolipoyllysine-residue acetyltransferase): K6T36_08440.
- (S)-3-Hydroxybutanoyl-CoA <=> Acetoacetyl-CoA. (S)-3-Hydroxybutanoyl-CoA + NADP+ <=> Acetoacetyl-CoA + NADPH + H+ (R01976, EC 1.1.1.157). Catalysed by 3-hydroxybutyryl-CoA dehydrogenase: K6T36_02610, K6T36_04810.
- 2-Oxoglutarate => Succinyl-CoA. 2-Oxoglutarate + CoA + NAD+ <=> Succinyl-CoA + CO2 + NADH + H+ (R08549, EC 1.2.1.105). Catalysed by dihydrolipoyl dehydrogenase: lpdA.
- alpha-D-Glucose 6-phosphate <=> beta-D-Fructose 6-phosphate (R02740, EC 5.3.1.9). Catalysed by glucose-6-phosphate isomerase: K6T36_07355.
- L-Serine => Ammonia + Pyruvate. L-Serine <=> Pyruvate + Ammonia (R00220, EC 4.3.1.19). Catalysed by threonine dehydratase: ilvA (K6T36_08375), ilvA (K6T36_12005).
- Formate => CO2. Formate + NAD+ <=> H+ + CO2 + NADH (R00519, EC 1.17.1.9). Catalysed by formate dehydrogenase major subunit: fdhF (K6T36_01740), K6T36_07030, fdhF (K6T36_17680); formate dehydrogenase iron-sulfur subunit: K6T36_07025.
- Formaldehyde => Formate. S-(Hydroxymethyl)glutathione + NAD+ <=> S-Formylglutathione + NADH + H+ (R06983, EC 1.1.1.284). Catalysed by S-(hydroxymethyl)glutathione dehydrogenase / alcohol dehydrogenase: K6T36_11435.

## Other genes on the map
- K6T36_00405: glucose 1-dehydrogenase [K22969; EC 1.1.1.47]

## Modules complete in this genome
- Cysteine biosynthesis, serine => cysteine (M00021)
- Citrate cycle, first carbon oxidation, oxaloacetate => 2-oxoglutarate (M00010)
- Citrate cycle, second carbon oxidation, 2-oxoglutarate => oxaloacetate (M00011)
- Glyoxylate cycle (M00012)
- Glycolysis, core module involving three-carbon compounds (M00002)
- PRPP biosynthesis, ribose-5P => PRPP (M00005)
- Citrate cycle (TCA cycle, Krebs cycle) (M00009)
- Propanoyl-CoA metabolism, propanoyl-CoA => succinyl-CoA (M00741)
- Glycine cleavage system (M00621)
- CAM (Crassulacean acid metabolism), dark (M00168)
- Pyruvate oxidation, pyruvate => acetyl-CoA (M00307)
- Semi-phosphorylative Entner-Doudoroff pathway, gluconate => glycerate-3P (M00308)
- Methylcitrate cycle (M00982)
